One subsystem of Path2Models BMID000000142535, a genome-scale metabolic model of Chlamydia trachomatis E/SW3: 1 reaction and 1 gene.
The model assigns no subsystems; reactions are grouped by the KEGG pathway of their KEGG reaction, so a group may be only a fragment of its pathway. Arrows are two-way because the pipeline did not curate directions.

1. L-Phenylalanine:2-oxoglutarate aminotransferase, EC 2.6.1.1, 2.6.1.24, 2.6.1.42, 2.6.1.5, 2.6.1.57, 2.6.1.58, 2.6.1.60, 2.6.1.7, 2.6.1.9
   2-oxoglutarate + L-phenylalanine <-> keto-phenylpyruvate + L-glutamate  (intracellular)
   Genes: MetaCyc_GJU4_672_MONOMER
   KEGG R00694

Subsystem: Tropane, piperidine and pyridine alkaloid biosynthesis